AGORA2 Bacillus cereus BAG3X2 2: Valine, leucine, and isoleucine metabolism
Organism: Bacillus cereus BAG3X2 2
46 reactions and 62 genes.

- 2-methylbutanoyl-CoA(4-) + dihydrolipoamide <=> S-(2-Methylbutanoyl)-dihydrolipoamide + CoA in the cytosol. (S)-2-methylbutanoyl-CoA:enzyme N6-(dihydrolipoyl)lysine S-(2-methylbutanoyl)transferase (EC 2.3.1.168), encoded by IE5_RS20415.
- dihydrolipoamide + Isovaleryl-CoA <=> S-(2-Methylbutanoyl)-dihydrolipoamide + CoA in the cytosol. 3-methylbutanoyl-CoA:enzyme N6-(dihydrolipoyl)lysine (EC 2.3.1.168), encoded by IE5_RS20415.
- 2-Methyl-1-hydroxybutyl-TPP + lipoamide <=> S-(2-Methylbutanoyl)-dihydrolipoamide + Thiamine diphosphate in the cytosol. LPAMMBT2 (EC 1.2.4.4), encoded by IE5_RS20425 and IE5_RS20420.
- 3-methyl-2-oxobutanoate + H+ + Thiamine diphosphate => 2-Methyl-1-hydroxypropyl-TPP + CO2 in the cytosol. Branched-chain alpha-keto acid dehydrogenase, E1 component, beta subunit (EC 1.2.4.4), encoded by IE5_RS20420 and IE5_RS20425.
- 2-Methyl-1-hydroxypropyl-TPP + lipoamide <=> S-(2-Methylpropanoyl)-dihydrolipoamide + Thiamine diphosphate in the cytosol. LPAMMPT (EC 1.2.4.4), encoded by IE5_RS20420 and IE5_RS20425.
- dihydrolipoamide + isobutyryl-CoA(4-) <=> S-(2-Methylpropanoyl)-dihydrolipoamide + CoA in the cytosol. 2-methylpropanoyl-coa[c]:enzyme N6-(dihydrolipoyl)lysine (EC 2.3.1.168), encoded by IE5_RS20415.
- 3-methyl-2-oxopentanoate + H+ + Thiamine diphosphate => 2-Methyl-1-hydroxybutyl-TPP + CO2 in the cytosol. 3 methyl 2 oxopentanoate decarboxylase (EC 1.2.4.4), encoded by IE5_RS20420 and IE5_RS20425.
- 4-methyl-2-oxopentanoate + H+ + Thiamine diphosphate => 3-Methyl-1-hydroxybutyl-TPP + CO2 in the cytosol. 4-methyl-2-oxopentanoate decarboxylase (EC 1.2.4.4), encoded by IE5_RS20425 and IE5_RS20420.
- 3-Methyl-1-hydroxybutyl-TPP + lipoamide <=> S-(3-Methylbutanoyl)-dihydrolipoamide + Thiamine diphosphate in the cytosol. LPAMMBT (EC 1.2.4.4), encoded by IE5_RS20420 and IE5_RS20425.
- 2-Oxobutanoate + Hydroxy ethyl Thiamin diphosphate <=> (S)-2-Aceto-2-hydroxybutanoate + Thiamine diphosphate in the cytosol. (S)-2-Aceto-2-hydroxybutanoate pyruvate-lyase (carboxylating) (EC 2.2.1.6), encoded by 1053184.3.1287_6.peg or 1053184.3.1288_7.peg or 1053184.3.1672_6.peg or 1053184.3.1673_7.peg.
- (S)-2-Aceto-2-hydroxybutanoate <=> (R)-3-Hydroxy-3-methyl-2-oxopentanoate in the cytosol. (S)-2-Aceto-2-hydroxybutanoate isomerase (EC 1.1.1.86, 5.4.99.3), encoded by (IE5_RS06785 or WP_000861139.1 or IE5_RS08675) or (IE5_RS06785 or WP_000861139.1 or IE5_RS08675).
- (R)-2,3-Dihydroxy-3-methylpentanoate + NADP+ <=> (R)-3-Hydroxy-3-methyl-2-oxopentanoate + H+ + NADPH in the cytosol. (R)-2,3-Dihydroxy-3-methylpentanoate:NADP+ oxidoreductase (EC 1.1.1.86), encoded by (WP_000861139.1 or IE5_RS08675 or IE5_RS06785) or (WP_000861139.1 or IE5_RS08675 or IE5_RS06785).
- (S)-2-Aceto-2-hydroxybutanoate + H+ + NADPH <=> (R)-2,3-Dihydroxy-3-methylpentanoate + NADP+ in the cytosol. ketol-acid reductoisomerase (2-Acetolactate) (EC 1.1.1.86), encoded by 1053184.3.1289.peg or 1053184.3.1674.peg.
- (R)-2,3-Dihydroxy-3-methylpentanoate => 3-methyl-2-oxopentanoate + H2O in the cytosol. Dihydroxy-acid dehydratase (2,3-dihydroxy-3-methylpentanoate) (EC 4.2.1.9), encoded by 1053184.3.1675.peg.
- 2-Oxoglutarate + L-isoleucine <=> 3-methyl-2-oxopentanoate + L-glutamate in the cytosol. Isoleucine Transaminase (EC 2.6.1.42), encoded by 1053184.3.1286_18.peg or 1053184.3.1671_18.peg.
- 2-Oxoglutarate + L-leucine <=> 4-methyl-2-oxopentanoate + L-glutamate in the cytosol. Leucine Transaminase (EC 2.6.1.42, 2.6.1.6, 2.6.1.67), encoded by 1053184.3.1286_18.peg or 1053184.3.1671_18.peg.
- 2-Oxoglutarate + L-valine <=> 3-methyl-2-oxobutanoate + L-glutamate in the cytosol. Valine Transaminase (EC 2.6.1.42, 2.6.1.6), encoded by 1053184.3.1286_18.peg or 1053184.3.1671_18.peg.
- 3-Carboxy-3-hydroxy-4-methylpentanoate + CoA + H+ <=> 3-methyl-2-oxobutanoate + Acetyl-CoA + H2O in the cytosol. 3-methyl-2-oxobutanoate synthase (EC 2.3.3.13, 4.1.3.12), encoded by 1053184.3.1290.peg.
- H2O + NAD+ + L-valine <=> 3-methyl-2-oxobutanoate + H+ + NADH + Ammonium in the cytosol. Valine dehydrogenase (NAD+) (EC 1.4.1.23), encoded by 1053184.3.4067.peg.
- H+ + Pyruvate + Thiamine diphosphate => CO2 + Hydroxy ethyl Thiamin diphosphate in the cytosol. pyruvatethiamin diphosphate acetaldehydetransferase (EC 2.2.1.6), encoded by IE5_RS11810 or ((IE5_RS08670 or IE5_RS06780 or WP_000822952.1) and (IE5_RS08665 or IE5_RS06775)) or IE5_RS03990 or (IE5_RS19435 and IE5_RS19440) or (WP_000813474.1 or WP_000095834.1 or WP_000103547.1) or IE5_RS11810.
- (S)-2-Acetolactate + Thiamine diphosphate <=> Hydroxy ethyl Thiamin diphosphate + Pyruvate in the cytosol. 2-Acetolactate pyruvate-lyase (carboxylating) (EC 2.2.1.6), encoded by 1053184.3.1287_6.peg or 1053184.3.1288_7.peg or 1053184.3.1672_6.peg or 1053184.3.1673_7.peg.
- H+ + 2 Pyruvate => (S)-2-Acetolactate + CO2 in the cytosol. acetolactate synthase (EC 2.2.1.6), encoded by WP_000103547.1 or WP_000813474.1 or WP_000095834.1.
- (S)-2-Acetolactate <=> 2-Oxo-3-hydroxyisovalerate in the cytosol. (S)-2-Acetolactate isomerase (EC 5.4.99.3, 1.1.1.86), encoded by 1053184.3.1289.peg or 1053184.3.1674.peg.
- (R)-2,3-Dihydroxy-3-methylbutanoate + NADP+ <=> 2-Oxo-3-hydroxyisovalerate + H+ + NADPH in the cytosol. ketol-acid reductoisomerase (2,3-dihydroxy-3-methylbutanoate) (EC 1.1.1.86), encoded by 1053184.3.1289.peg or 1053184.3.1674.peg.
- (R)-2,3-Dihydroxy-3-methylbutanoate + NADP+ <=> (S)-2-Acetolactate + H+ + NADPH in the cytosol. ketol-acid reductoisomerase (2,3-dihydroxy-3-methylbutanoate) (EC 1.1.1.86), encoded by 1053184.3.1289.peg or 1053184.3.1674.peg.
- S-Acetyldihydrolipoamide + Thiamine diphosphate => Hydroxy ethyl Thiamin diphosphate + lipoamide in the cytosol. Lipoamide synthase (EC 1.2.4.1), encoded by IE5_RS19440 and IE5_RS19435.
- (S)-3-Hydroxyisobutyryl-CoA + H2O => 3-hydroxy-2-methylpropanoate + CoA + H+ in the cytosol. 3-hydroxyisobutyryl-CoA hydrolase (EC 3.1.2.4), encoded by (IE5_RS10870 or WP_000139774.1) or (WP_000139774.1 or IE5_RS10870).
- 3-hydroxy-2-methylpropanoate + NAD+ => 2-methyl-3-oxopropanoate + H+ + NADH in the cytosol. 3 hydroxyisobutyrate dehydrogenase (EC 1.1.1.31), encoded by (IE5_RS10855 or WP_000719411.1) or (IE5_RS24630 or WP_000486378.1) or (WP_000719411.1 or IE5_RS10855).
- 2-methyl-3-oxopropanoate + CoA + NAD+ => CO2 + NADH + Propanoyl-CoA in the cytosol. methylmalonate-semialdehyde dehydrogenase (EC 1.2.1.27), encoded by IE5_RS10860.
- 2 2-methylbutanoyl-CoA(4-) + O2 => 2 2-methylcrotonoyl-CoA(4-) + 2 H2O in the cytosol. (S)-2-methylbutanoyl-CoA:oxygen 2,3-oxidoreductase (EC 1.3.8.1), encoded by IE5_RS14945 or IE5_RS26170 or IE5_RS27950 or IE5_RS10850 or IE5_RS24620 or IE5_RS26175.
- FAD + Isovaleryl-CoA <=> 3-methylbut-2-enoyl-CoA(4-) + FADH2 in the cytosol. 3-Methylbutanoyl-CoA:(acceptor) 2,3-oxidoreductase (EC 1.3.8.4), encoded by IE5_RS12255.
- 3-methylbut-2-enoyl-CoA(4-) + ATP + Bicarbonate <=> trans-3-methylglutaconyl-CoA(5-) + ADP + H+ + phosphate in the cytosol. Methylcrotonyl-CoA carboxylase (EC 6.4.1.4), encoded by IE5_RS12260 and IE5_RS12280.
- Hydroxymethylglutaryl-CoA <=> trans-3-methylglutaconyl-CoA(5-) + H2O in the cytosol. (S)-3-Hydroxy-3-methylglutaryl-CoA hydro-lyase (EC 4.2.1.18), encoded by IE5_RS12275 or IE5_RS12275.
- 2 isobutyryl-CoA(4-) + O2 => 2 2-Methylprop-2-enoyl-CoA + 2 H2O in the cytosol. acyl-CoA dehydrogenase (Isobutiryl-CoA) (EC 1.3.8.1), encoded by IE5_RS10850 or IE5_RS27950 or IE5_RS26170 or IE5_RS14945 or IE5_RS26175 or IE5_RS24620.
- L-leucine <=> (3R)-beta-Leucine in the cytosol. (2S)-alpha-Leucine 2,3-aminomutase, encoded by WP_000616748.1 or IE5_RS23960 or WP_001002073.1.
- (R)-2,3-Dihydroxy-3-methylbutanoate => 3-methyl-2-oxobutanoate + H2O in the cytosol. dihydroxy-acid dehydratase (2,3-dihydroxy-3-methylbutanoate) (EC 4.2.1.9), encoded by 1053184.3.1675.peg.
- D-erythro-3-Methylmalate + NAD+ => 2-Oxobutanoate + CO2 + NADH in the cytosol. (2R,3S)-3-methylmalate:NAD+ oxidoreductase, encoded by 1053184.3.1291.peg.
- 3-Carboxy-2-hydroxy-4-methylpentanoate + NAD+ <=> 3-Carboxy-4-methyl-2-oxopentanoate + H+ + NADH in the cytosol. 3-isopropylmalate dehydrogenase (EC 1.1.1.85), encoded by 1053184.3.1291.peg.
- 3-Carboxy-4-methyl-2-oxopentanoate + H+ => 4-methyl-2-oxopentanoate + CO2 in the cytosol. 2-Oxo-4-methyl-3-carboxypentanoate decarboxylation (EC 1.1.1.85), no gene assigned.
- 3-Carboxy-2-hydroxy-4-methylpentanoate <=> 2-Isopropylmaleate + H2O in the cytosol. 3-isopropylmalate dehydratase (EC 4.2.1.33), encoded by 1053184.3.1292_15.peg or 1053184.3.1293_16.peg.
- 2-Isopropylmaleate + H2O <=> 3-Carboxy-3-hydroxy-4-methylpentanoate in the cytosol. 2-isopropylmalate hydratase (EC 4.2.1.33), encoded by 1053184.3.1292_15.peg or 1053184.3.1293_16.peg.
- H2O + L-leucine + NAD+ => 4-methyl-2-oxopentanoate + H+ + NADH + Ammonium in the cytosol. L-leucine:NAD+ oxidoreductase(deaminating) irreversible, encoded by 1053184.3.4067.peg.
- H2O + L-isoleucine + NAD+ => 3-methyl-2-oxopentanoate + H+ + NADH + Ammonium in the cytosol. ile-L[c]:nad[c]+ oxidoreductase(deaminating) irreversible, encoded by 1053184.3.4067.peg.
- 2-methylacetoacetyl-CoA(4-) + CoA => Acetyl-CoA + Propanoyl-CoA in the cytosol. 2-Methylacetyl-CoA thiolase (EC 2.3.1.16), encoded by IE5_RS26185 or (IE5_RS24625 or IE5_RS17360 or IE5_RS19700).
- L-erythro-3-Methylmalyl-CoA <=> H2O + H+ + Mesaconyl-CoA in the cytosol. (2R,3S)-2-methylmalyl-CoA hydro-lyase (2-methylfumaryl-CoA-forming), encoded by WP_000025015.1 or IE5_RS22205 or WP_000787397.1 or WP_000911292.1 or WP_000454180.1 or WP_000914181.1.
- CoA + 3-oxopropanoate + NAD+ => Acetyl-CoA + CO2 + NADH in the cytosol. methylmalonate-semialdehyde dehydrogenase (malonic semialdehyde) (EC 1.2.1.27), encoded by IE5_RS10860.

Genes: WP_000861139.1, IE5_RS08675, IE5_RS06785, IE5_RS20415, IE5_RS10870, WP_000139774.1, IE5_RS20420, IE5_RS20425, 1053184.3.1290.peg, 1053184.3.1287_6.peg, 1053184.3.1288_7.peg, 1053184.3.1672_6.peg, 1053184.3.1673_7.peg, WP_000103547.1, WP_000813474.1, WP_000095834.1, IE5_RS11810, IE5_RS08670, IE5_RS06780, WP_000822952.1, IE5_RS08665, IE5_RS06775, IE5_RS03990, IE5_RS19435, IE5_RS19440, IE5_RS14945, IE5_RS26170, IE5_RS27950, IE5_RS10850, IE5_RS24620, IE5_RS26175, IE5_RS12255, 1053184.3.1289.peg, 1053184.3.1674.peg, WP_000616748.1, IE5_RS23960, WP_001002073.1, 1053184.3.1675.peg, IE5_RS10855, WP_000719411.1, IE5_RS24630, WP_000486378.1, 1053184.3.1286_18.peg, 1053184.3.1671_18.peg, 1053184.3.1291.peg, 1053184.3.1292_15.peg, 1053184.3.1293_16.peg, 1053184.3.4067.peg, IE5_RS26185, IE5_RS24625, IE5_RS17360, IE5_RS19700, IE5_RS12260, IE5_RS12280, IE5_RS12275, WP_000025015.1, IE5_RS22205, WP_000787397.1, WP_000911292.1, WP_000454180.1, WP_000914181.1, IE5_RS10860